Pyruvate metabolism in an organism or community that the file does not name
Subsystem of ZS_bin_16_pep (JianfengLiu1/Biohydrogen_GEMs_iMeta), a genome-scale metabolic model of an organism or community that the file does not name. It holds 10 reactions and 5 genes.
The model file names no subsystems; reactions are grouped by the subsystem or pathway that their identifiers have in BiGG, VMH, KEGG or MetaCyc, so a group may be only a fragment of its pathway.

reaction | equation | compartment | EC | gene rule | PMID
AADb | Acetate + ATP ⇌ Acetyl-adenylate + Diphosphate | cytosol | - | - | -
AADa | Acetyl-adenylate + Coenzyme A ⇌ Acetyl-CoA + AMP | cytosol | - | - | -
Phosphotransacetylase | Acetyl-CoA + Phosphate ⇌ Acetyl phosphate + Coenzyme A | cytosol | 2.3.1.8 | ZS_bin_16_GM000465 | -
Acetate kinase | Acetate + ATP ⇌ Acetyl phosphate + ADP | cytosol | 2.7.2.1, 2.7.2.15 | ZS_bin_16_GM000464 | -
2-alpha-Hydroxyethylthiamine diphosphate lipoamide | Hydroxy ethyl Thiamin diphosphate + Lipoamide ⇌ S-Acetyldihydrolipoamide + Thiamine diphosphate | cytosol | - | - | -
Acetyl-CoA synthetase | Acetate + ATP + Coenzyme A → Acetyl-CoA + AMP + Diphosphate | cytosol | 6.2.1.1 | ZS_bin_16_GM000681 | -
Aldose reductase (acetol) | Acetol cytosol + H+ + Nicotinamide adenine dinucleotide phosphate - reduced → (S)-Propane-1,2-diol + Nicotinamide adenine dinucleotide phosphate | cytosol | - | - | -
L LACD | 2 Ferricytochrome c C42H52FeN8O6S2 + L-Lactate → 2 Ferrocytochrome c C42H53FeN8O6S2 + Pyruvate | cytosol | - | - | -
Sodium transport out via ABC system | ATP [cytosol] + H2O [cytosol] + Sodium [cytosol] → ADP [cytosol] + H+ [cytosol] + Sodium [extracellular space] + Phosphate [cytosol] | several | 3.6.3.15, 3.6.3.7 | ZS_bin_16_GM000205 | -
Oxaloacetate decarboxylase | H+ + Oxaloacetate → CO2 + Pyruvate | cytosol | 1.1.1.38, 1.1.1.40, 4.1.1.3 | ZS_bin_16_GM000088 | -

Genes: ZS_bin_16_GM000464, ZS_bin_16_GM000681, ZS_bin_16_GM000205, ZS_bin_16_GM000088, ZS_bin_16_GM000465